Citric acid cycle in Escherichia coli FDA504
Subsystem of AGORA2 Escherichia coli FDA504, a genome-scale metabolic model of Escherichia coli FDA504, version 2.01. It holds 24 reactions and 36 genes.

reaction | equation | compartment | EC | gene rule | PMID
ACONTa: aconitase (half-reaction A, Citrate hydro-lyase) | Citrate <=> cis-Aconitate + H2O | cytosol | 4.2.1.3 | BC21_RS22745 or (BC21_RS15225 and BC21_RS15225) | -
ACONTb: aconitase (half-reaction B, Isocitrate hydro-lyase) | cis-Aconitate + H2O <=> Isocitrate | cytosol | 4.2.1.3 | BC21_RS22745 or (BC21_RS15225 and BC21_RS15225) | -
ICDHxi: isocitrate dehydrogenase NAD irreversible | Isocitrate + NAD+ => 2-Oxoglutarate + CO2 + NADH | cytosol | - | - | -
r0163c: 2-oxoglutarate dehydrogenase | 2-Oxoglutarate + H+ + Thiamine diphosphate => 3-Carboxy-1-hydroxypropyl-ThPP + CO2 | cytosol | 1.2.4.2 | 1005470.3.1004_11.peg or 1005470.3.1005_12.peg or 1005470.3.326_13.peg | -
3CARLPDH: 3-Carboxy-1-hydroxypropyl-ThPP:lipoamide | 3-Carboxy-1-hydroxypropyl-ThPP + lipoamide <=> S-Succinyldihydrolipoamide + Thiamine diphosphate | cytosol | 1.2.4.2 | 1005470.3.1004_11.peg or 1005470.3.1005_12.peg or 1005470.3.326_13.peg | -
ICDHy: Isocitrate Dehydrogenase (NADP) | Isocitrate + NADP+ => 2-Oxoglutarate + CO2 + NADPH | cytosol | 1.1.1.42 | 1005470.3.1702_7.peg | -
ICL: Isocitrate lyase | Isocitrate => glyoxylate + Succinate | cytosol | 4.1.3.1 | 1005470.3.5064_41.peg | -
SUCD1i: succinate dehydrogenase | FAD + Succinate => FADH2 + Fumarate | cytosol | - | - | -
FRD2: fumarate reductase | Fumarate + Menaquinol 8 => Menaquinone 8 + Succinate | cytosol | 1.3.99.1 | 1005470.3.5224_26.peg or 1005470.3.5225_24.peg | -
SUCDimq: succinate dehydrogenase (irreversible) (menaquinone8) | Menaquinone 8 + Succinate => Fumarate + Menaquinol 8 | cytosol | - | 1005470.3.1000_33.peg or 1005470.3.999_29.peg | -
FRD3: fumarate reductase | 2-Demethylmenaquinol 8 + Fumarate => 2-Demethylmenaquinone 8 + Succinate | cytosol | 1.3.99.1 | 1005470.3.5224_26.peg or 1005470.3.5225_24.peg | -
SUCDi: succinate dehydrogenase (irreversible) | Ubiquinone-8 + Succinate => Fumarate + Ubiquinol-8 | cytosol | 1.3.5.2 | 1005470.3.1000_33.peg or 1005470.3.999_29.peg | -
FRD7: fumarate reductase | Fumarate + Ubiquinol-8 => Ubiquinone-8 + Succinate | cytosol | 1.3.99.1 | - | -
SUCOAS: succinyl-CoA synthetase (ADP-forming) | ATP + CoA + Succinate <=> ADP + phosphate + Succinyl-CoA | cytosol | 6.2.1.5 | 1005470.3.1006_21.peg or 1005470.3.1007_20.peg | -
r0556ci: succinyl-CoA:enzyme N6-(dihydrolipoyl)lysine S-succinyltransferase, irreversible | dihydrolipoamide + Succinyl-CoA => S-Succinyldihydrolipoamide + CoA | cytosol | - | 1005470.3.1004_11.peg or 1005470.3.1005_12.peg or 1005470.3.326_13.peg | -
FUM: Fumarase | Fumarate + H2O <=> L-malate | cytosol | 4.2.1.2 | 1005470.3.1011_37.peg or 1005470.3.2330_36.peg or 1005470.3.2331_34.peg or 1005470.3.5192_35.peg or 1005470.3.5210_36.peg | -
MALFADOi: (S)-Malate:FAD oxidoreductase, irreversible | FAD + L-malate => FADH2 + Oxaloacetate | cytosol | - | WP_000758066.1 or BC21_RS09915 | -
MDH: Malate Dehydrogenase | L-malate + NAD+ <=> H+ + NADH + Oxaloacetate | cytosol | 1.1.1.299, 1.1.1.37 | 1005470.3.4200_38.peg | -
OAACLi: ITP oxaloacetate carboxy lyase adding ITP phosphoenolpyruvate forming, irreversible | ITP(3-) + Oxaloacetate => CO2 + IDP(3-) + Phosphoenolpyruvate | cytosol | - | BC21_RS03245 | -
OAASr: Oxaloacetate synthase, reversible | Citrate + CoA + H+ <=> Acetyl-CoA + H2O + Oxaloacetate | cytosol | 2.3.3.1, 2.3.3.3, 4.1.3.7 | 1005470.3.996.peg | -
PPCK: phosphoenolpyruvate carboxykinase | ATP + Oxaloacetate => ADP + CO2 + Phosphoenolpyruvate | cytosol | 4.1.1.49 | BC21_RS04525 | -
ME1: malic enzyme (NAD) | L-malate + NAD+ => CO2 + NADH + Pyruvate | cytosol | 1.1.1.38 | BC21_RS14360 or WP_000433455.1 | -
CITL: Citrate Lyase | Citrate => Acetate + Oxaloacetate | cytosol | 4.1.3.6 | BC21_RS20235 or BC21_RS20240 or BC21_RS20230 | -
SUCD4: succinate dehyrdogenase | FADH2 + Ubiquinone-8 <=> FAD + Ubiquinol-8 | cytosol | 1.3.99.1 | ((BC21_RS00515 or BC21_RS19770) and (BC21_RS19775 or WP_000775540.1 or BC21_RS00510)) or BC21_RS0124950 or BC21_RS19780 | -

Genes: 1005470.3.1004_11.peg, 1005470.3.1005_12.peg, 1005470.3.326_13.peg, BC21_RS22745, BC21_RS15225, BC21_RS20235, BC21_RS20240, BC21_RS20230, 1005470.3.5224_26.peg, 1005470.3.5225_24.peg, 1005470.3.1011_37.peg, 1005470.3.2330_36.peg, 1005470.3.2331_34.peg, 1005470.3.5192_35.peg, 1005470.3.5210_36.peg, 1005470.3.1702_7.peg, 1005470.3.5064_41.peg, WP_000758066.1, BC21_RS09915, 1005470.3.4200_38.peg, BC21_RS14360, WP_000433455.1, BC21_RS03245, 1005470.3.996.peg, BC21_RS04525, BC21_RS00515, BC21_RS19770, BC21_RS19775, WP_000775540.1, BC21_RS00510, BC21_RS0124950, BC21_RS19780, 1005470.3.1000_33.peg, 1005470.3.999_29.peg, 1005470.3.1006_21.peg, 1005470.3.1007_20.peg